Terpenoid backbone biosynthesis in an organism or community that the file does not name
Subsystem of SRR9206397.asm1 (Gibbons-Lab/2021_microbiome_course_data), a genome-scale metabolic model of an organism or community that the file does not name. It holds 3 reactions and 3 genes.
The model file names no subsystems; reactions are grouped by the subsystem or pathway that their identifiers have in BiGG, VMH, KEGG or MetaCyc, so a group may be only a fragment of its pathway.

- Geranylgeranyl diphosphate + Isopentenyl diphosphate -> All trans Pentaprenyl diphosphate + Diphosphate in the cytosol. Geranylgeranyltranstransferase (EC 2.5.1.81), encoded by k141_39_36 or k141_75_45.
- Isopentenyl diphosphate + All trans Pentaprenyl diphosphate -> All trans Hexaprenyl diphosphate + Diphosphate in the cytosol. Trans pentaprenyltranstransferase (EC 2.5.1.-), encoded by k141_39_36.
- 2-C-methyl-D-erythritol 2,4-cyclodiphosphate + NADPH -> 1-hydroxy-2-methyl-2-(E)-butenyl 4-diphosphate + H2O + NADP+ in the cytosol. 2C-methyl-D-erythritol 2,4 cyclodiphosphate dehydratase, encoded by k141_145_57.